Fatty acid biosynthesis in Treponema pallidum subsp. pallidum (strain Chicago)
Subsystem of Path2Models BMID000000142151, a genome-scale metabolic model of Treponema pallidum subsp. pallidum (strain Chicago). It holds 1 reaction and 1 gene.
The model assigns no subsystems; reactions are grouped by the KEGG pathway of their KEGG reaction, so a group may be only a fragment of its pathway. Arrows are two-way because the pipeline did not curate directions.

1. Palmitate:CoA ligase (AMP-forming) (MNXR2003_i), EC 6.2.1.12, 6.2.1.3
   diphosphate(3-) + AMP + palmitoyl-CoA <-> palmitate + CoA + ATP  (intracellular)
   Genes: TPChic_0145